Arginine and proline metabolism in an organism or community that the file does not name
Subsystem of iBova (maureencarey/paradigm), a genome-scale metabolic model of an organism or community that the file does not name. It holds 7 reactions.
The model file names no subsystems; reactions are grouped by the subsystem or pathway that their identifiers have in BiGG, VMH, KEGG or MetaCyc, so a group may be only a fragment of its pathway.

reaction | equation | compartment | EC | gene rule | PMID
CBPS: Carbamoyl-phosphate synthase (glutamine-hydrolysing) | 2 ATP + L-Glutamine + H2O + Bicarbonate => 2 ADP + Carbamoyl phosphate + L-Glutamate + 2 H+ + Phosphate | cytoplasm | 6.3.5.5 | - | -
NOS1: L-Arginine,NADPH:oxygen oxidoreductase (N-(omega)-hydroxyarginine-forming) | L-Arginine + H+ + NADPH + O2 => H2O + NADP+ + N-(omega)-Hydroxyarginine | cytoplasm | 1.14.13.39 | - | -
NOS2_1: N-(omega)-Hydroxyarginine,NADPH:oxygen oxidoreductase (nitric-oxide-forming) | H+ + NADPH + 2 N-(omega)-Hydroxyarginine + 2 O2 => 2 L-Citrulline + 2 H2O + NADP+ + 2 Nitric oxide | cytoplasm | 1.14.13.39 | - | -
NOS: Nitric-oxide synthase | L-Arginine + NADPH + O2 => L-Citrulline + 2 H+ + NADP+ + Nitric oxide | cytoplasm | 1.14.13.39 | - | -
AMPTASEPG: Aminopeptidase (pro-gly) | H2O + L-Prolinylglycine => Glycine + L-Proline | cytoplasm | - | - | -
AMID: Amidase | 4 Guanidinobutanamide + H2O => 4 Guanidinobutanoate + Ammonium | cytoplasm | 3.5.1.4 | - | -
DXHPScmc: Deoxyhypusine synthase  cytosolicmitochondrial | H2O + Ubiquinone 6 + Spermidine => 1 3 Diaminopropane + 4-Aminobutanal + Ubiquinol 6 | cytoplasm | - | - | -